One subsystem of iYL1228 strain model KP12779, a genome-scale metabolic model of Klebsiella pneumoniae strain KP12779: 114 reactions and 53 genes.

- 2',3'-Cyclic UMP + H2O → 3 UMP C9H11N2O9P + H+ in the periplasm. 2',3'-cyclic-nucleotide phosphodiesterase (UMP) (periplasm) (EC 3.1.4.16), encoded by cpdB.
- 3 UMP C9H11N2O9P + H2O → Phosphate + Uridine in the periplasm. 3'-nucleotidase (UMP) (periplasm) (EC 3.1.3.6), encoded by cpdB.
- 2',3'-Cyclic CMP + H2O → 3 CMP C9H12N3O8P + H+ in the periplasm. 2',3'-cyclic-nucleotide phosphodiesterase (CMP) (periplasm) (EC 3.1.4.16), encoded by cpdB.
- 3 CMP C9H12N3O8P + H2O → Cytidine + Phosphate in the periplasm. 3'-nucleotidase (CMP) (periplasm) (EC 3.1.3.6), encoded by cpdB.
- 2',3'-Cyclic AMP + H2O → 3 AMP C10H12N5O7P + H+ in the periplasm. 2',3'-cyclic-nucleotide phosphodiesterase (AMP) (periplasm) (EC 3.1.4.16), encoded by cpdB.
- 3 AMP C10H12N5O7P + H2O → Adenosine + Phosphate in the periplasm. 3'-nucleotidase (AMP) (periplasm) (EC 3.1.3.6), encoded by cpdB.
- 2',3'-Cyclic GMP + H2O → Guanosine 3 phosphate C10H12N5O8P + H+ in the periplasm. 2',3'-cyclic-nucleotide phosphodiesterase (GMP) (periplasm) (EC 3.1.4.16), encoded by cpdB.
- Guanosine 3 phosphate C10H12N5O8P + H2O → Guanosine + Phosphate in the periplasm. 3'-nucleotidase (GMP) (periplasm) (EC 3.1.3.6), encoded by cpdB.
- AMP C10H12N5O7P + ATP C10H12N5O13P3 ⇌ 2 ADP C10H12N5O10P2 in the cytosol. Adenylate kinase (EC 2.7.4.3), encoded by adk.
- AMP C10H12N5O7P + GTP C10H12N5O14P3 ⇌ ADP C10H12N5O10P2 + GDP C10H12N5O11P2 in the cytosol. Adentylate kinase (GTP) (EC 2.7.4.10, 2.7.4.4), encoded by adk.
- AMP C10H12N5O7P + ITP C10H11N4O14P3 ⇌ ADP C10H12N5O10P2 + IDP C10H11N4O11P2 in the cytosol. Adentylate kinase (ITP), encoded by adk.
- ATP C10H12N5O13P3 → CAMP C10H11N5O6P + Diphosphate in the cytosol. Adenylate cyclase (EC 4.6.1.1), encoded by cyaA.
- CAMP C10H11N5O6P + H2O → AMP C10H12N5O7P + H+ in the cytosol. 3',5'-cyclic-nucleotide phosphodiesterase (EC 3.1.4.17, 3.1.4.53), encoded by KPN_02455.
- ADPribose C15H21N5O14P2 + H2O → AMP C10H12N5O7P + 2 H+ + Alpha-D-Ribose 5-phosphate in the cytosol. ADPribose diphosphatase (EC 3.6.1.13), encoded by yrfE.
- AMP C10H12N5O7P + H2O → Adenine + Alpha-D-Ribose 5-phosphate in the cytosol. AMP nucleosidase (EC 3.2.2.4), encoded by amn.
- Adenine + 5-Phospho-alpha-D-ribose 1-diphosphate → AMP C10H12N5O7P + Diphosphate in the cytosol. Adenine phosphoribosyltransferase (EC 2.4.2.7, 2.4.2.8), encoded by apt.
- Adenosine + Phosphate ⇌ Adenine + Alpha-D-Ribose 1-phosphate in the cytosol. Purine-nucleoside phosphorylase (Adenosine) (EC 2.4.2.1), encoded by deoD.
- Deoxyadenosine + Phosphate ⇌ 2-Deoxy-D-ribose 1-phosphate + Adenine in the cytosol. Purine-nucleoside phosphorylase (Deoxyadenosine) (EC 2.4.2.1), encoded by deoD.
- Deoxyuridine + Phosphate ⇌ 2-Deoxy-D-ribose 1-phosphate + Uracil in the cytosol. Deoxyuridine phosphorylase (EC 2.4.2.1, 2.4.2.2, 2.4.2.3), encoded by deoD or deoA.
- Deoxyguanosine + Phosphate ⇌ 2-Deoxy-D-ribose 1-phosphate + Guanine in the cytosol. Purine-nucleoside phosphorylase (Deoxyguanosine) (EC 2.4.2.1, 2.4.2.4), encoded by deoD.
- Deoxyinosine + Phosphate ⇌ 2-Deoxy-D-ribose 1-phosphate + Hypoxanthine in the cytosol. Purine-nucleoside phosphorylase (Deoxyinosine) (EC 2.4.2.1, 2.4.2.4), encoded by deoD.
- Phosphate + Thymidine C10H14N2O5 ⇌ 2-Deoxy-D-ribose 1-phosphate + Thymine C5H6N2O2 in the cytosol. Thymidine phosphorylase (EC 2.4.2.2, 2.4.2.4), encoded by deoA.
- Hypoxanthine + 5-Phospho-alpha-D-ribose 1-diphosphate → IMP C10H11N4O8P + Diphosphate in the cytosol. Hypoxanthine phosphoribosyltransferase (Hypoxanthine) (EC 2.4.2.8), encoded by gpt or hpt.
- H2O + IMP C10H11N4O8P → Inosine + Phosphate in the cytosol. 5'-nucleotidase (IMP) (EC 3.1.3.5, 3.1.3.99), encoded by surE.
- H2O + Inosine → Hypoxanthine + D-Ribose in the cytosol. Inosine hydrolase (EC 3.2.2.1, 3.2.2.2, 3.2.2.8), encoded by rihC.
- Inosine + Phosphate ⇌ Hypoxanthine + Alpha-D-Ribose 1-phosphate in the cytosol. Purine-nucleoside phosphorylase (Inosine) (EC 2.4.2.1, 2.4.2.15), encoded by deoD.
- Guanosine + Phosphate ⇌ Guanine + Alpha-D-Ribose 1-phosphate in the cytosol. Purine-nucleoside phosphorylase (Guanosine) (EC 2.4.2.1, 2.4.2.15), encoded by deoD.
- Guanine + 5-Phospho-alpha-D-ribose 1-diphosphate → GMP C10H12N5O8P + Diphosphate in the cytosol. Guanine phosphoribosyltransferase (EC 2.4.2.22, 2.4.2.7, 2.4.2.8), encoded by hpt or gpt.
- ATP C10H12N5O13P3 + GMP C10H12N5O8P ⇌ ADP C10H12N5O10P2 + GDP C10H12N5O11P2 in the cytosol. Guanylate kinase (GMP:ATP) (EC 2.7.4.8), encoded by gmk.
- GMP C10H12N5O8P + H2O → Guanosine + Phosphate in the cytosol. 5'-nucleotidase (GMP) (EC 3.1.3.5), encoded by surE.
- ATP C10H12N5O13P3 + Guanosine → ADP C10H12N5O10P2 + GMP C10H12N5O8P + H+ in the cytosol. Guanosine kinase (EC 2.7.1.73), encoded by gsk.
- Phosphate + Uridine ⇌ Alpha-D-Ribose 1-phosphate + Uracil in the cytosol. Pyrimidine-nucleoside phosphorylase (uracil) (EC 2.4.2.2, 2.4.2.3), encoded by udp.
- 5-Phospho-alpha-D-ribose 1-diphosphate + Uracil → Diphosphate + UMP C9H11N2O9P in the cytosol. Uracil phosphoribosyltransferase (EC 2.4.2.9), encoded by upp.
- H2O + UMP C9H11N2O9P → Phosphate + Uridine in the cytosol. 5'-nucleotidase (UMP) (EC 3.1.3.5), encoded by yjjG or surE.
- GTP C10H12N5O14P3 + Uridine → GDP C10H12N5O11P2 + H+ + UMP C9H11N2O9P in the cytosol. Uridine kinase (GTP:Uridine) (EC 2.7.1.48), encoded by udk.
- ATP C10H12N5O13P3 + UMP C9H11N2O9P ⇌ ADP C10H12N5O10P2 + UDP C9H11N2O12P2 in the cytosol. UMP kinase (EC 2.7.4.14, 2.7.4.22, 2.7.4.4), encoded by cmk or pyrH.
- ATP C10H12N5O13P3 + UDP C9H11N2O12P2 ⇌ ADP C10H12N5O10P2 + UTP C9H11N2O15P3 in the cytosol. Nucleoside-diphosphate kinase (ATP:UDP) (EC 2.7.4.6), encoded by adk or ndk.
- H2O + UTP C9H11N2O15P3 → H+ + Diphosphate + UMP C9H11N2O9P in the cytosol. Nucleoside triphosphate pyrophosphorylase (utp) (EC 3.6.1.8, 3.6.1.9), encoded by mazG.
- Flavodoxin (reduced) - obsolete + UTP C9H11N2O15P3 → DUTP C9H11N2O14P3 + Flavodoxin (oxidized) - obsolete + H2O in the cytosol. Ribonucleoside-triphosphate reductase (UTP) (flavodoxin), encoded by (fldA and nrdD and fpr and nrdG) or (nrdD and fldB) or (nrdD and fldA) or (fldB and nrdD and fpr and nrdG).
- DUTP C9H11N2O14P3 + H2O → DUMP C9H11N2O8P + H+ + Diphosphate in the cytosol. DUTP diphosphatase (EC 3.6.1.-, 3.6.1.23, 3.6.1.9), encoded by yfaO or dut.
- DUMP C9H11N2O8P + H2O → Deoxyuridine + Phosphate in the cytosol. 5'-nucleotidase (dUMP) (EC 3.1.3.5, 3.1.3.89), encoded by surE or yjjG.
- ATP C10H12N5O13P3 + Deoxyuridine → ADP C10H12N5O10P2 + DUMP C9H11N2O8P + H+ in the cytosol. Deoxyuridine kinase (ATP:Deoxyuridine) (EC 2.7.1.145, 2.7.1.21), encoded by tdk.
- DUMP C9H11N2O8P + 5,10-Methylenetetrahydrofolate → 7,8-Dihydrofolate + DTMP C10H13N2O8P in the cytosol. Thymidylate synthase (EC 2.1.1.45), encoded by thyA.
- ATP C10H12N5O13P3 + DTMP C10H13N2O8P ⇌ ADP C10H12N5O10P2 + DTDP C10H13N2O11P2 in the cytosol. DTMP kinase (EC 2.7.4.12, 2.7.4.13, 2.7.4.9), encoded by tmk.
- ATP C10H12N5O13P3 + DTDP C10H13N2O11P2 ⇌ ADP C10H12N5O10P2 + DTTP C10H13N2O14P3 in the cytosol. Nucleoside-diphosphate kinase (ATP:dTDP) (EC 2.7.4.6), encoded by adk or ndk.
- DTTP C10H13N2O14P3 + H2O → DTMP C10H13N2O8P + H+ + Diphosphate in the cytosol. Nucleoside triphosphate pyrophosphorylase (dttp) (EC 3.6.1.19, 3.6.1.9), encoded by yfaO or mazG.
- DTMP C10H13N2O8P + H2O → Phosphate + Thymidine C10H14N2O5 in the cytosol. 5'-nucleotidase (dTMP) (EC 3.1.3.35, 3.1.3.5, 3.1.3.89), encoded by surE or yjjG.
- ATP C10H12N5O13P3 + Thymidine C10H14N2O5 → ADP C10H12N5O10P2 + DTMP C10H13N2O8P + H+ in the cytosol. Thymidine kinase (ATP:thymidine) (EC 2.7.1.145, 2.7.1.21), encoded by tdk.
- ATP C10H12N5O13P3 + DUMP C9H11N2O8P ⇌ ADP C10H12N5O10P2 + DUDP C9H11N2O11P2 in the cytosol. Uridylate kinase (dUMP) (EC 2.7.4.13, 2.7.4.4, 2.7.4.9), encoded by pyrH.
- ATP C10H12N5O13P3 + DUDP C9H11N2O11P2 ⇌ ADP C10H12N5O10P2 + DUTP C9H11N2O14P3 in the cytosol. Nucleoside-diphosphate kinase (ATP:dUDP) (EC 2.7.4.6), encoded by adk or ndk.
- Glutaredoxin (reduced) + UDP C9H11N2O12P2 → DUDP C9H11N2O11P2 + Glutaredoxin (oxidized) + H2O in the cytosol. Ribonucleoside-diphosphate reductase (UDP) (glutaredoxin), encoded by (nrdF and nrdE and grxC) or (nrdE and nrdF and grxA) or (nrdE and nrdF and ydhD).
- ATP C10H12N5O13P3 + Inosine → ADP C10H12N5O10P2 + H+ + IMP C10H11N4O8P in the cytosol. Insosine kinase (EC 2.7.1.73), encoded by gsk.
- P1,P4-Bis(5'-adenosyl) tetraphosphate + H2O → 2 ADP C10H12N5O10P2 + 2 H+ in the cytosol. Ap4A hydrolase (EC 3.6.1.41), encoded by apaH.
- P1,P5-Bis(5'-adenosyl) pentaphosphate + H2O → ADP C10H12N5O10P2 + ATP C10H12N5O13P3 + 2 H+ in the cytosol. Ap5A hydrolase (EC 3.6.1.61), encoded by apaH.
- Cytosine + H2O + H+ → Ammonium + Uracil in the cytosol. Cytosine deaminase (EC 3.5.4.1), encoded by codA or KPN_00632.
- P1,P4-Bis(5'-guanosyl) tetraphosphate + H2O → 2 GDP C10H12N5O11P2 + 2 H+ in the cytosol. Gp4G hydrolase, encoded by apaH.
- ATP C10H12N5O13P3 + GDP C10H12N5O11P2 ⇌ ADP C10H12N5O10P2 + GTP C10H12N5O14P3 in the cytosol. Nucleoside-diphosphate kinase (ATP:GDP) (EC 2.7.4.6), encoded by ndk or adk.
- ATP C10H12N5O13P3 + H+ + Nicotinate D-ribonucleotide ⇌ Deamino-NAD+ + Diphosphate in the cytosol. Nicotinate-nucleotide adenylyltransferase (EC 2.7.7.1, 2.7.7.18), encoded by nadD.
- H2O + Xanthosine 5'-phosphate → Phosphate + Xanthosine in the periplasm. 5'-nucleotidase (XMP) (EC 3.1.3.5), encoded by aphA or ushA.
- H2O + IMP C10H11N4O8P → Inosine + Phosphate in the periplasm. 5'-nucleotidase (IMP) (EC 3.1.3.5, 3.1.3.99), encoded by aphA or ushA.
- DIMP C10H12N4O7P + H2O → Deoxyinosine + Phosphate in the periplasm. 5'-nucleotidase (dIMP) (periplasm), encoded by aphA or ushA.
- DUMP C9H11N2O8P + H2O → Deoxyuridine + Phosphate in the periplasm. 5'-nucleotidase (dUMP) (EC 3.1.3.5, 3.1.3.89), encoded by aphA or ushA.
- H2O + UMP C9H11N2O9P → Phosphate + Uridine in the periplasm. 5'-nucleotidase (UMP) (EC 3.1.3.5), encoded by aphA or ushA.
- DCMP C9H12N3O7P + H2O → Deoxycytidine + Phosphate in the periplasm. 5'-nucleotidase (dCMP) (EC 3.1.3.5, 3.1.3.89), encoded by ushA or aphA.
- CMP C9H12N3O8P + H2O → Cytidine + Phosphate in the periplasm. 5'-nucleotidase (CMP) (EC 3.1.3.5, 3.1.3.91), encoded by ushA or aphA.
- DTMP C10H13N2O8P + H2O → Phosphate + Thymidine C10H14N2O5 in the periplasm. 5'-nucleotidase (dTMP) (EC 3.1.3.35, 3.1.3.5, 3.1.3.89), encoded by ushA or aphA.
- DAMP C10H12N5O6P + H2O → Deoxyadenosine + Phosphate in the periplasm. 5'-nucleotidase (dAMP) (EC 3.1.3.5, 3.1.3.89), encoded by ushA or aphA.
- AMP C10H12N5O7P + H2O → Adenosine + Phosphate in the cytosol. 5'-nucleotidase (AMP) (EC 3.1.3.5), encoded by surE.
- Adenosine + ATP C10H12N5O13P3 → ADP C10H12N5O10P2 + AMP C10H12N5O7P + H+ in the cytosol. Adenosine kinase (EC 2.7.1.20, 2.7.1.74), encoded by adk.
- AMP C10H12N5O7P + H2O → Adenosine + Phosphate in the periplasm. 5'-nucleotidase (AMP) (EC 3.1.3.5), encoded by ushA or aphA.
- DGMP C10H12N5O7P + H2O → Deoxyguanosine + Phosphate in the periplasm. 5'-nucleotidase (dGMP) (EC 3.1.3.5, 3.1.3.89), encoded by aphA or ushA.
- GMP C10H12N5O8P + H2O → Guanosine + Phosphate in the periplasm. 5'-nucleotidase (GMP) (EC 3.1.3.5), encoded by ushA or aphA.
- H2O + ITP C10H11N4O14P3 → H+ + IDP C10H11N4O11P2 + Phosphate in the cytosol. Nucleoside-triphosphatase (ITP) (EC 3.6.1, 3.6.1.5), encoded by yjjX or yjeQ.
- DITP(4-) + H2O → DIDP; 2'-deoxyinosine-5'-diphosphate(3-) + H+ + Phosphate in the cytosol. Nucleoside-triphosphatase (dITP), encoded by yjjX.
- H2O + XTP → H+ + Phosphate + XDP in the cytosol. Nucleoside-triphosphatase (XTP) (EC 3.6.1), encoded by yjjX.
- GTP C10H12N5O14P3 + H2O → GDP C10H12N5O11P2 + H+ + Phosphate in the cytosol. Nucleoside-triphosphatase (GTP) (EC 3.6.1.15, 3.6.1.5, 3.6.5.1), encoded by yjeQ.
- DITP(4-) + H2O → DIMP C10H12N4O7P + H+ + Diphosphate in the cytosol. Nucleoside triphosphate pyrophosphorylase (ditp) (EC 3.6.1.-, 3.6.1.66), encoded by yggV.
- DIMP C10H12N4O7P + H2O → Deoxyinosine + Phosphate in the cytosol. 5'-nucleotidase (dIMP), encoded by surE.
- H2O + XTP → H+ + Diphosphate + Xanthosine 5'-phosphate in the cytosol. Nucleoside triphosphate pyrophosphorylase (xtp) (EC 3.6.1.-, 3.6.1.66), encoded by yggV.
- H2O + Xanthosine 5'-phosphate → Phosphate + Xanthosine in the cytosol. 5'-nucleotidase (XMP) (EC 3.1.3.5), encoded by surE.
- H2O + Xanthosine → D-Ribose + Xanthine in the cytosol. Xanthosine hydrolase (EC 3.2.2.1), encoded by rihC.
- 5-Phospho-alpha-D-ribose 1-diphosphate + Xanthine → Diphosphate + Xanthosine 5'-phosphate in the cytosol. Xanthine phosphoribosyltransferase (EC 2.4.2.22, 2.4.2.8), encoded by gpt.
- GTP C10H12N5O14P3 + H2O → GMP C10H12N5O8P + H+ + Diphosphate in the cytosol. Nucleoside triphosphate pyrophosphorylase (gtp) (EC 3.6.1.-, 3.6.1.8, 3.6.1.9), encoded by mazG or mutT.
- ATP C10H12N5O13P3 + H2O → AMP C10H12N5O7P + H+ + Diphosphate in the cytosol. Nucleoside triphosphate pyrophosphorylase (atp) (EC 3.6.1.8, 3.6.1.9), encoded by mazG.
- H2O + ITP C10H11N4O14P3 → H+ + IMP C10H11N4O8P + Diphosphate in the cytosol. Nucleoside triphosphate pyrophosphorylase (itp) (EC 3.6.1.-, 3.6.1.8, 3.6.1.9), encoded by yggV.
- GTP C10H12N5O14P3 + H2O → Guanosine + Inorganic triphosphate in the cytosol. Nucleoside triphosphate tripolyhydrolase, encoded by dgt.
- ADP C10H12N5O10P2 + Glutaredoxin (reduced) → DADP C10H12N5O9P2 + Glutaredoxin (oxidized) + H2O in the cytosol. Ribonucleoside-diphosphate reductase (ADP) (glutaredoxin), encoded by (nrdF and nrdE and grxA) or (nrdE and nrdF and ydhD) or (nrdE and nrdF and grxC).
- ATP C10H12N5O13P3 + DAMP C10H12N5O6P ⇌ ADP C10H12N5O10P2 + DADP C10H12N5O9P2 in the cytosol. Deoxyadenylate kinase (EC 2.7.4.11, 2.7.4.13, 2.7.4.3), encoded by adk.
- ATP C10H12N5O13P3 + DADP C10H12N5O9P2 ⇌ ADP C10H12N5O10P2 + DATP C10H12N5O12P3 in the cytosol. Nucleoside-diphosphate kinase (ATP:dADP) (EC 2.7.4.6), encoded by ndk or adk.
- DATP C10H12N5O12P3 + H2O → DAMP C10H12N5O6P + H+ + Diphosphate in the cytosol. Nucleoside triphosphate pyrophosphorylase (datp) (EC 3.6.1.19, 3.6.1.9), encoded by ntpA or mazG.
- DAMP C10H12N5O6P + H2O → Deoxyadenosine + Phosphate in the cytosol. 5'-nucleotidase (dAMP) (EC 3.1.3.5, 3.1.3.89), encoded by surE.
- GDP C10H12N5O11P2 + Glutaredoxin (reduced) → DGDP C10H12N5O10P2 + Glutaredoxin (oxidized) + H2O in the cytosol. Ribonucleoside-diphosphate reductase (GDP) (glutaredoxin), encoded by (nrdE and nrdF and grxA) or (nrdF and nrdE and ydhD) or (nrdE and nrdF and grxC).
- ATP C10H12N5O13P3 + DGMP C10H12N5O7P ⇌ ADP C10H12N5O10P2 + DGDP C10H12N5O10P2 in the cytosol. Deoxyguanylate kinase (dGMP:ATP) (EC 2.7.4.12, 2.7.4.13, 2.7.4.8), encoded by gmk.
- ATP C10H12N5O13P3 + DGDP C10H12N5O10P2 ⇌ ADP C10H12N5O10P2 + DGTP C10H12N5O13P3 in the cytosol. Nucleoside-diphosphate kinase (ATP:dGDP) (EC 2.7.4.6), encoded by adk or ndk.
- DGTP C10H12N5O13P3 + H2O → DGMP C10H12N5O7P + H+ + Diphosphate in the cytosol. Nucleoside triphosphate pyrophosphorylase (dgtp) (EC 3.6.1.-, 3.6.1.19, 3.6.1.9), encoded by mazG or mutT.
- DGMP C10H12N5O7P + H2O → Deoxyguanosine + Phosphate in the cytosol. 5'-nucleotidase (dGMP) (EC 3.1.3.5, 3.1.3.89), encoded by surE.
- DGTP C10H12N5O13P3 + H2O → Deoxyguanosine + Inorganic triphosphate in the cytosol. Nucleoside triphosphate tripolyhydrolase (EC 3.1.5.1), encoded by dgt.
- ATP C10H12N5O13P3 + Flavodoxin (reduced) - obsolete → DATP C10H12N5O12P3 + Flavodoxin (oxidized) - obsolete + H2O in the cytosol. Ribonucleoside-triphosphate reductase (ATP) (flavodoxin), encoded by (fldA and nrdD and fpr and nrdG) or (fldB and nrdD and fpr and nrdG) or (nrdD and fldB) or (nrdD and fldA).
- Flavodoxin (reduced) - obsolete + GTP C10H12N5O14P3 → DGTP C10H12N5O13P3 + Flavodoxin (oxidized) - obsolete + H2O in the cytosol. Ribonucleoside-triphosphate reductase (GTP) (flavodoxin), encoded by (fldA and nrdD and fpr and nrdG) or (nrdD and fldB) or (nrdD and fldA) or (fldB and nrdD and fpr and nrdG).
- Cytidine + H2O + H+ → Ammonium + Uridine in the cytosol. Cytidine deaminase (EC 3.5.4.5), encoded by cdd.
- Cytidine + GTP C10H12N5O14P3 → CMP C9H12N3O8P + GDP C10H12N5O11P2 + H+ in the cytosol. Cytidine kinase (GTP) (EC 2.7.1.213, 2.7.1.48), encoded by udk.
- ATP C10H12N5O13P3 + CMP C9H12N3O8P ⇌ ADP C10H12N5O10P2 + CDP C9H12N3O11P2 in the cytosol. Cytidylate kinase (CMP) (EC 2.7.4.14, 2.7.4.25), encoded by cmk.
- ATP C10H12N5O13P3 + CDP C9H12N3O11P2 ⇌ ADP C10H12N5O10P2 + CTP C9H12N3O14P3 in the cytosol. Nucleoside-diphosphate kinase (ATP:CDP) (EC 2.7.4.6), encoded by ndk or adk.
- CTP C9H12N3O14P3 + H2O → CDP C9H12N3O11P2 + H+ + Phosphate in the cytosol. Nucleoside-triphosphatase (CTP) (EC 3.6.1.15, 3.6.1.5), encoded by yjeQ.
- CDP C9H12N3O11P2 + Glutaredoxin (reduced) → DCDP C9H12N3O10P2 + Glutaredoxin (oxidized) + H2O in the cytosol. Ribonucleoside-diphosphate reductase (CDP) (glutaredoxin), encoded by (nrdE and nrdF and grxC) or (nrdE and nrdF and grxA) or (nrdE and ydhD and nrdF).
- ATP C10H12N5O13P3 + DCMP C9H12N3O7P ⇌ ADP C10H12N5O10P2 + DCDP C9H12N3O10P2 in the cytosol. Cytidylate kinase (dCMP) (EC 2.7.4.13, 2.7.4.14, 2.7.4.25), encoded by cmk.
- ATP C10H12N5O13P3 + DCDP C9H12N3O10P2 ⇌ ADP C10H12N5O10P2 + DCTP C9H12N3O13P3 in the cytosol. Nucleoside-diphosphate kinase (ATP:dCDP) (EC 2.7.4.6), encoded by ndk or adk.
- DCTP C9H12N3O13P3 + H2O + H+ → DUTP C9H11N2O14P3 + Ammonium in the cytosol. DCTP deaminase (EC 3.5.4.13), encoded by dcd.
- DCTP C9H12N3O13P3 + H2O → DCMP C9H12N3O7P + H+ + Diphosphate in the cytosol. Nucleoside triphosphate pyrophosphorylase (dctp) (EC 3.6.1.12, 3.6.1.65, 3.6.1.9), encoded by mazG or nudG or yfaO.
- DCMP C9H12N3O7P + H2O → Deoxycytidine + Phosphate in the cytosol. 5'-nucleotidase (dCMP) (EC 3.1.3.5, 3.1.3.89), encoded by surE.
- Deoxycytidine + H2O + H+ → Deoxyuridine + Ammonium in the cytosol. Deoxycytidine deaminase (EC 3.5.4.5), encoded by cdd.
- CTP C9H12N3O14P3 + H2O → CMP C9H12N3O8P + H+ + Diphosphate in the cytosol. Nucleoside triphosphate pyrophosphorylase (ctp) (EC 3.6.1.65, 3.6.1.8, 3.6.1.9), encoded by mazG or nudG.
- CMP C9H12N3O8P + H2O → Cytidine + Phosphate in the cytosol. 5'-nucleotidase (CMP) (EC 3.1.3.5, 3.1.3.91), encoded by surE.
- CTP C9H12N3O14P3 + Flavodoxin (reduced) - obsolete → DCTP C9H12N3O13P3 + Flavodoxin (oxidized) - obsolete + H2O in the cytosol. Ribonucleoside-triphosphate reductase (CTP) (flavodoxin), encoded by (nrdD and fldB) or (fldA and nrdD and fpr and nrdG) or (fldB and nrdD and fpr and nrdG) or (nrdD and fldA).

Subsystem: Nucleotide Salvage Pathway